A KEGG organism pathway
Organism: Candidatus Kaiserbacteria bacterium NC_groundwater_79_Ag_B-0.1um_58_26 (Prokaryotes > Bacteria > Bacteria incertae sedis > Bacteria candidate phyla)
Genes are placed on KEGG's reference pathway by orthology. The organism may not use every step.

Reaction sequence 1 (genes listed for only part of it):
1) L-Aspartate => 4-Phospho-L-aspartate. ATP + L-Aspartate <=> ADP + 4-Phospho-L-aspartate (R00480, EC 2.7.2.4). Catalysed by aspartate kinase: HYS26_03665.
2) 4-Phospho-L-aspartate => L-Aspartate 4-semialdehyde. L-Aspartate 4-semialdehyde + Orthophosphate + NADP+ <=> 4-Phospho-L-aspartate + NADPH + H+ (R02291, EC 1.2.1.11). Catalysed by aspartate-semialdehyde dehydrogenase: asd (HYS26_03660).
3) L-Aspartate 4-semialdehyde => (2S,4S)-4-Hydroxy-2,3,4,5-tetrahydrodipicolinate. L-Aspartate 4-semialdehyde + Pyruvate <=> (2S,4S)-4-Hydroxy-2,3,4,5-tetrahydrodipicolinate + H2O (R10147, EC 4.3.3.7). Catalysed by 4-hydroxy-tetrahydrodipicolinate synthase: HYS26_03075.
4) (2S,4S)-4-Hydroxy-2,3,4,5-tetrahydrodipicolinate => 2,3,4,5-Tetrahydrodipicolinate. 2,3,4,5-Tetrahydrodipicolinate + NAD+ + H2O <=> (2S,4S)-4-Hydroxy-2,3,4,5-tetrahydrodipicolinate + NADH + H+ (R04198, EC 1.17.1.8). Catalysed by 4-hydroxy-tetrahydrodipicolinate reductase: dapB (HYS26_03070). Alternatively: 2,3,4,5-Tetrahydrodipicolinate + NADP+ + H2O <=> (2S,4S)-4-Hydroxy-2,3,4,5-tetrahydrodipicolinate + NADPH + H+ (R04199, EC 1.17.1.8). Catalysed by 4-hydroxy-tetrahydrodipicolinate reductase: dapB.
5) 2,3,4,5-Tetrahydrodipicolinate => LL-2,6-Diaminoheptanedioate. LL-2,6-Diaminoheptanedioate + 2-Oxoglutarate <=> 2,3,4,5-Tetrahydrodipicolinate + L-Glutamate + H2O (R07613, EC 2.6.1.83). Catalysed by LL-diaminopimelate aminotransferase: HYS26_03080.
6) LL-2,6-Diaminoheptanedioate => meso-2,6-Diaminoheptanedioate. Reaction R02735. No gene is listed for this step.
7) meso-2,6-Diaminoheptanedioate => L-Lysine. meso-2,6-Diaminoheptanedioate <=> L-Lysine + CO2 (R00451, EC 4.1.1.20). Catalysed by diaminopimelate decarboxylase: lysA (HYS26_03085).

Reaction sequence 2 (genes listed for only part of it):
1) Pyruvate => (S)-2-Acetolactate. Reaction R00226. No gene is listed for this step.
2) (S)-2-Acetolactate <=> 3-Hydroxy-3-methyl-2-oxobutanoic acid (R05071, EC 1.1.1.86). Catalysed by ketol-acid reductoisomerase: ilvC (HYS26_00785).
3) 3-Hydroxy-3-methyl-2-oxobutanoic acid => (R)-2,3-Dihydroxy-3-methylbutanoate. (R)-2,3-Dihydroxy-3-methylbutanoate + NADP+ <=> 3-Hydroxy-3-methyl-2-oxobutanoic acid + NADPH + H+ (R04440, EC 1.1.1.86). Catalysed by ketol-acid reductoisomerase: ilvC.
- Alternative to steps 2-3: (S)-2-Acetolactate => (R)-2,3-Dihydroxy-3-methylbutanoate. (R)-2,3-Dihydroxy-3-methylbutanoate + NADP+ <=> (S)-2-Acetolactate + NADPH + H+ (R04439, EC 1.1.1.86). Catalysed by ketol-acid reductoisomerase: ilvC.
4) (R)-2,3-Dihydroxy-3-methylbutanoate => 3-Methyl-2-oxobutanoic acid. Reaction R04441. No gene is listed for this step.
5) 3-Methyl-2-oxobutanoic acid <=> L-Valine. L-Valine + 2-Oxoglutarate <=> 3-Methyl-2-oxobutanoic acid + L-Glutamate (R01214, EC 2.6.1.42). Catalysed by branched-chain amino acid aminotransferase: HYS26_03875.
6) New starting compound: 2-Oxobutanoate => (S)-2-Aceto-2-hydroxybutanoate. Reaction R08648. No gene is listed for this step.
7) (S)-2-Aceto-2-hydroxybutanoate <=> (R)-3-Hydroxy-3-methyl-2-oxopentanoate (R05069, EC 1.1.1.86). Catalysed by ketol-acid reductoisomerase: ilvC.
8) (R)-3-Hydroxy-3-methyl-2-oxopentanoate => (R)-2,3-Dihydroxy-3-methylpentanoate. (R)-2,3-Dihydroxy-3-methylpentanoate + NADP+ <=> (R)-3-Hydroxy-3-methyl-2-oxopentanoate + NADPH + H+ (R05068, EC 1.1.1.86). Catalysed by ketol-acid reductoisomerase: ilvC.
9) (R)-2,3-Dihydroxy-3-methylpentanoate => (S)-3-Methyl-2-oxopentanoic acid. Reaction R05070. No gene is listed for this step.
10) (S)-3-Methyl-2-oxopentanoic acid <=> L-Isoleucine. L-Isoleucine + 2-Oxoglutarate <=> (S)-3-Methyl-2-oxopentanoic acid + L-Glutamate (R02199, EC 2.6.1.42). Catalysed by branched-chain amino acid aminotransferase: HYS26_03875.

Reaction sequence 3 (genes listed for only part of it):
1) Phosphoenolpyruvate + D-Erythrose 4-phosphate => 2-Dehydro-3-deoxy-D-arabino-heptonate 7-phosphate. Phosphoenolpyruvate + D-Erythrose 4-phosphate + H2O <=> 2-Dehydro-3-deoxy-D-arabino-heptonate 7-phosphate + Orthophosphate (R01826, EC 2.5.1.54). Catalysed by 3-deoxy-7-phosphoheptulonate synthase: HYS26_04485.
2) 2-Dehydro-3-deoxy-D-arabino-heptonate 7-phosphate => 3-Dehydroquinate. 2-Dehydro-3-deoxy-D-arabino-heptonate 7-phosphate <=> 3-Dehydroquinate + Orthophosphate (R03083, EC 4.2.3.4). Catalysed by 3-dehydroquinate synthase: aroB (HYS26_04480).
3) 3-Dehydroquinate => 3-Dehydroshikimate. 3-Dehydroquinate <=> 3-Dehydroshikimate + H2O (R03084, EC 4.2.1.10). Catalysed by 3-dehydroquinate dehydratase II: HYS26_04495.
4) 3-Dehydroshikimate => Shikimate. Shikimate + NADP+ <=> 3-Dehydroshikimate + NADPH + H+ (R02413, EC 1.1.1.25). Catalysed by shikimate dehydrogenase: aroE (HYS26_04490).
5) Shikimate => Shikimate 3-phosphate. ATP + Shikimate <=> ADP + Shikimate 3-phosphate (R02412, EC 2.7.1.71). Catalysed by shikimate kinase: HYS26_04020.
6) Shikimate 3-phosphate => 5-O-(1-Carboxyvinyl)-3-phosphoshikimate. Reaction R03460. No gene is listed for this step.
7) 5-O-(1-Carboxyvinyl)-3-phosphoshikimate => Chorismate. Reaction R01714. No gene is listed for this step.

Reaction sequence 4 (genes listed for only part of it):
1) Glycerone phosphate <=> D-Glyceraldehyde 3-phosphate. D-Glyceraldehyde 3-phosphate <=> Glycerone phosphate (R01015, EC 5.3.1.1). Catalysed by triosephosphate isomerase (TIM): HYS26_00920.
2) D-Glyceraldehyde 3-phosphate <=> 3-Phospho-D-glyceroyl phosphate. D-Glyceraldehyde 3-phosphate + Orthophosphate + NAD+ <=> 3-Phospho-D-glyceroyl phosphate + NADH + H+ (R01061, EC 1.2.1.12). Catalysed by glyceraldehyde 3-phosphate dehydrogenase (phosphorylating): gap (HYS26_04510).
3) 3-Phospho-D-glyceroyl phosphate <=> 3-Phospho-D-glycerate. ATP + 3-Phospho-D-glycerate <=> ADP + 3-Phospho-D-glyceroyl phosphate (R01512, EC 2.7.2.3). Catalysed by phosphoglycerate kinase: pgk (HYS26_00925).
4) 3-Phospho-D-glycerate <=> 2-Phospho-D-glycerate. 2-Phospho-D-glycerate <=> 3-Phospho-D-glycerate (R01518, EC 5.4.2.11). Catalysed by 2,3-bisphosphoglycerate-dependent phosphoglycerate mutase: HYS26_03780; 2,3-bisphosphoglycerate-dependent phosphoglycerate mutase: HYS26_03540.
5) 2-Phospho-D-glycerate <=> Phosphoenolpyruvate. 2-Phospho-D-glycerate <=> Phosphoenolpyruvate + H2O (R00658, EC 4.2.1.11). Catalysed by enolase 1/2/3: eno (HYS26_03790).
6) Phosphoenolpyruvate => Pyruvate. Reaction R00200. No gene is listed for this step.

Reaction sequence 5 (genes listed for only part of it):
1) D-Fructose 6-phosphate + D-Glyceraldehyde 3-phosphate <=> D-Erythrose 4-phosphate + D-Xylulose 5-phosphate (R01067, EC 2.2.1.1). Catalysed by transketolase: HYS26_04465, HYS26_04470.
2) D-Erythrose 4-phosphate + D-Fructose 6-phosphate <=> Sedoheptulose 7-phosphate + D-Glyceraldehyde 3-phosphate. Reaction R08575. No gene is listed for this step.
3) Sedoheptulose 7-phosphate + D-Glyceraldehyde 3-phosphate <=> D-Ribose 5-phosphate + D-Xylulose 5-phosphate (R01641, EC 2.2.1.1). Catalysed by transketolase: HYS26_04465, HYS26_04470.
4) D-Xylulose 5-phosphate <=> D-Ribulose 5-phosphate. D-Ribulose 5-phosphate <=> D-Xylulose 5-phosphate (R01529, EC 5.1.3.1). Catalysed by ribulose-phosphate 3-epimerase: HYS26_04500.
5) D-Ribulose 5-phosphate <=> D-Ribose 5-phosphate. D-Ribose 5-phosphate <=> D-Ribulose 5-phosphate (R01056, EC 5.3.1.6). Catalysed by ribose 5-phosphate isomerase B: HYS26_04505.

Reaction sequence 6 (genes listed for only part of it):
1) Carbamoyl phosphate + L-Ornithine => L-Citrulline. Reaction R01398. No gene is listed for this step.
2) L-Citrulline + L-Aspartate => N-(L-Arginino)succinate. ATP + L-Citrulline + L-Aspartate <=> AMP + Diphosphate + N-(L-Arginino)succinate (R01954, EC 6.3.4.5). Catalysed by argininosuccinate synthase: HYS26_03580.
3) N-(L-Arginino)succinate => L-Arginine + Fumarate. N-(L-Arginino)succinate <=> Fumarate + L-Arginine (R01086, EC 4.3.2.1). Catalysed by argininosuccinate lyase: argH (HYS26_03560).

Further reactions:
- L-Methionine => S-Adenosyl-L-methionine. Orthophosphate + Diphosphate + S-Adenosyl-L-methionine <=> ATP + L-Methionine + H2O (R00177, EC 2.5.1.6). Catalysed by S-adenosylmethionine synthetase: metK (HYS26_02090).
- O-Phospho-L-homoserine => L-Threonine. O-Phospho-L-homoserine + H2O <=> L-Threonine + Orthophosphate (R01466, EC 4.2.3.1). Catalysed by threonine synthase: HYS26_01355.
- D-Fructose 1,6-bisphosphate <=> D-Glyceraldehyde 3-phosphate. D-Fructose 1,6-bisphosphate <=> Glycerone phosphate + D-Glyceraldehyde 3-phosphate (R01068, EC 4.1.2.13). Catalysed by fructose-bisphosphate aldolase, class I: HYS26_03340.
- Phenylpyruvate => L-Phenylalanine. L-Phenylalanine + 2-Oxoglutarate <=> Phenylpyruvate + L-Glutamate (R00694, EC 2.6.1.1). Catalysed by aspartate aminotransferase: HYS26_02520.
- 3-(4-Hydroxyphenyl)pyruvate => L-Tyrosine. L-Tyrosine + 2-Oxoglutarate <=> 3-(4-Hydroxyphenyl)pyruvate + L-Glutamate (R00734, EC 2.6.1.1). Catalysed by aspartate aminotransferase: HYS26_02520.
- L-Serine => O-Acetyl-L-serine. L-Serine + Acetyl-CoA <=> O-Acetyl-L-serine + CoA (R00586, EC 2.3.1.30). Catalysed by serine O-acetyltransferase: HYS26_04645.
- D-Ribose 5-phosphate => 5-Phospho-alpha-D-ribose 1-diphosphate. ATP + D-Ribose 5-phosphate <=> AMP + 5-Phospho-alpha-D-ribose 1-diphosphate (R01049, EC 2.7.6.1). Catalysed by ribose-phosphate pyrophosphokinase: HYS26_02740.
- 5-Phospho-alpha-D-ribose 1-diphosphate => 1-(5-Phospho-D-ribosyl)-ATP. 1-(5-Phospho-D-ribosyl)-ATP + Diphosphate <=> ATP + 5-Phospho-alpha-D-ribose 1-diphosphate (R01071, EC 2.4.2.17). Catalysed by ATP phosphoribosyltransferase: hisG (HYS26_03605).
- 1-(5-Phospho-D-ribosyl)-ATP => Phosphoribosyl-AMP. 1-(5-Phospho-D-ribosyl)-ATP + H2O <=> Phosphoribosyl-AMP + Diphosphate (R04035, EC 3.6.1.31). Catalysed by phosphoribosyl-AMP cyclohydrolase / phosphoribosyl-ATP pyrophosphohydrolase: HYS26_03600.
- Phosphoribosyl-AMP => 5-(5-Phospho-D-ribosylaminoformimino)-1-(5-phosphoribosyl)-imidazole-4-carboxamide. Phosphoribosyl-AMP + H2O <=> 5-(5-Phospho-D-ribosylaminoformimino)-1-(5-phosphoribosyl)-imidazole-4-carboxamide (R04037, EC 3.5.4.19). Catalysed by phosphoribosyl-AMP cyclohydrolase / phosphoribosyl-ATP pyrophosphohydrolase: HYS26_03600.
- L-Aspartate <=> Oxaloacetate. L-Aspartate + 2-Oxoglutarate <=> Oxaloacetate + L-Glutamate (R00355, EC 2.6.1.1). Catalysed by aspartate aminotransferase: HYS26_02520.
- L-Aspartate => L-Asparagine. ATP + L-Aspartate + L-Glutamine + H2O <=> AMP + Diphosphate + L-Asparagine + L-Glutamate (R00578, EC 6.3.5.4). Catalysed by asparagine synthase (glutamine-hydrolysing): asnB (HYS26_04625).
- Glycine <=> L-Serine. 5,10-Methylenetetrahydrofolate + Glycine + H2O <=> Tetrahydrofolate + L-Serine (R00945, EC 2.1.2.1). Catalysed by glycine hydroxymethyltransferase: HYS26_02360.
- L-Leucine <=> 4-Methyl-2-oxopentanoate. L-Leucine + 2-Oxoglutarate <=> 4-Methyl-2-oxopentanoate + L-Glutamate (R01090, EC 2.6.1.42). Catalysed by branched-chain amino acid aminotransferase: HYS26_03875.

This pathway is Biosynthesis of amino acids - Candidatus Kaiserbacteria bacterium NC_groundwater_79_Ag_B-0.1um_58_26.
KEGG pathway kbn01230
Class: Pathway map

This map presents a modular architecture of the biosynthesis pathways of twenty amino acids, which may be viewed as consisting of the core part and its extensions. The core part is the KEGG module for conversion of three-carbon compounds from glyceraldehyde-3P to pyruvate, together with the pathways around serine and glycine. This KEGG module is the most conserved one in the KEGG MODULE database and is found in almost all the completely sequenced genomes. The extensions are the pathways containing the reaction modules RM001, RM033, RM032, and RM002 for biosynthesis of branched-chain amino acids (left) and basic amino acids (bottom), and the pathways for biosynthesis of histidine and aromatic amino acids (top right). It is interesting to note that the so-called essential amino acids that cannot be synthesized in human and other organisms generally appear in these extensions. Furthermore, the bottom extension of basic amino acids appears to be most divergent containing multiple pathways for lysine biosynthesis and multiple gene sets for arginine biosynthesis.

Modules complete in this genome:
- PRPP biosynthesis, ribose-5P => PRPP (M00005)
